Shewanella_baltica_S5_bc05_testmultiplegenomes (TheMEMOLab/SalmonMicrobialGenomeAtlas_SMGA): Alanine and aspartate metabolism
Organism: Shewanella baltica
11 reactions and 15 genes.

- L-alanine + glyoxylate -> Glycine + Pyruvate in the cytosol. Alanine glyoxylate aminotransferase (irreversible) (EC 2.6.1.44), encoded by Shewanella_baltica_S5_bc05__testmultiplegenomes.RAST.CDS.341.
- L-alanine + H2O + NAD+ <-> H+ + NADH + Ammonium + Pyruvate in the cytosol. Alanine dehydrogenase (EC 1.4.1.1), encoded by Shewanella_baltica_S5_bc05__testmultiplegenomes.RAST.CDS.2279.
- 2-methyl-3-oxopropanoate + L-alanine <-> (S)-3-aminoisobutyric acid + Pyruvate in the cytosol. ala-L[c]:3-oxopropanoate aminotransferase, encoded by Shewanella_baltica_S5_bc05__testmultiplegenomes.RAST.CDS.3341.
- L-alanine <-> D-alanine in the cytosol. Alanine Racemase (EC 5.1.1.1), encoded by Shewanella_baltica_S5_bc05__testmultiplegenomes.RAST.CDS.3812.
- 2 D-alanine + ATP -> ADP + D-Alanyl-D-alanine + H+ + phosphate in the cytosol. D-alanine--D-alanine ligase (EC 6.3.2.4), encoded by Shewanella_baltica_S5_bc05__testmultiplegenomes.RAST.CDS.2104.
- N(omega)-(L-Arginino)succinate <-> L-arginine + Fumarate in the cytosol. Argininosuccinate Lyase (EC 4.3.2.1), encoded by Shewanella_baltica_S5_bc05__testmultiplegenomes.RAST.CDS.254.
- L-aspartate + ATP + L-citrulline -> AMP + N(omega)-(L-Arginino)succinate + H+ + Diphosphate in the cytosol. Argininosuccinate Synthase (EC 6.3.4.5), encoded by Shewanella_baltica_S5_bc05__testmultiplegenomes.RAST.CDS.253.
- L-aspartate + ATP + L-glutamine + H2O -> AMP + L-asparagine + L-glutamate + H+ + Diphosphate in the cytosol. Asparagine Synthase (Glutamine-Hydrolysing) (EC 6.3.5.4), encoded by Shewanella_baltica_S5_bc05__testmultiplegenomes.RAST.CDS.1825.
- L-asparagine + H2O -> L-aspartate + Ammonium in the cytosol. L-Asparagine Amidohydrolase / Cyanoamino Acid Metabolism / Nitrogen Metabolism Ec:3.5.1.1 Ec:3.5.1.38, encoded by Shewanella_baltica_S5_bc05__testmultiplegenomes.RAST.CDS.2378 or Shewanella_baltica_S5_bc05__testmultiplegenomes.RAST.CDS.3924.
- L-aspartate -> Fumarate + Ammonium in the cytosol. L-aspartase (EC 4.3.1.1), encoded by Shewanella_baltica_S5_bc05__testmultiplegenomes.RAST.CDS.3925.
- 2-Oxoglutarate + L-aspartate <-> L-glutamate + Oxaloacetate in the cytosol. Aspartate Transaminase (EC 2.6.1.1), encoded by Shewanella_baltica_S5_bc05__testmultiplegenomes.RAST.CDS.2179 or (Shewanella_baltica_S5_bc05__testmultiplegenomes.RAST.CDS.2179 or Shewanella_baltica_S5_bc05__testmultiplegenomes.RAST.CDS.2364 or Shewanella_baltica_S5_bc05__testmultiplegenomes.RAST.CDS.2460 or Shewanella_baltica_S5_bc05__testmultiplegenomes.RAST.CDS.3510).